MetaCyc:pyridoxal 5'-phosphate salvage II (plants) in an organism or community that the file does not name
Subsystem of Model Exported from COBRA Toolbox (emilpaulitz/PCM), a genome-scale metabolic model of an organism or community that the file does not name. It holds 4 reactions and 2 genes.

1. pyridoxine 5'-phosphate:oxygen oxidoreductase (R00278)
   O2, oxygen + Pyridoxine phosphate => Pyridoxal phosphate + Hydrogen peroxide  (chloroplast)
   Genes: ATBay_0_5G48890
   Note: Imported from aragem model, gpr from Uniprot

2. pyridoxamine-5'-phosphate:oxygen oxidoreductase (deaminating) (R00277)
   H2O, water + O2, oxygen + H+, proton + Pyridoxamine phosphate => Pyridoxal phosphate + Hydrogen peroxide + Ammonia  (chloroplast)
   Genes: ATBay_0_5G48890
   Note: Imported from aragem model, gpr from Uniprot

3. pyridoxine:NADP+ 4-oxidoreductase (R01708)
   NADP+ + Pyridoxine => NADPH + H+, proton + Pyridoxal  (chloroplast)
   Genes: ATBay_0_5G52250
   Note: Imported from aragem model, gpr from Uniprot

4. pyridoxine:NADP+ 4-oxidoreductase (reversible) (R01708_REV)
   NADPH + H+, proton + Pyridoxal => NADP+ + Pyridoxine  (chloroplast)
   Genes: ATBay_0_5G52250
   Note: Imported from aragem model, gpr from Uniprot